AGORA2 Streptococcus infantis ATCC 700779: Alanine and aspartate metabolism
Organism: Streptococcus infantis ATCC 700779
9 reactions and 8 genes.

- L-alanine + Water + Nicotinamide adenine dinucleotide => proton + Nicotinamide adenine dinucleotide - reduced + Ammonium + Pyruvate in the cytosol. L-alanine dehydrogenase (EC 1.4.1.1), encoded by 889204.3.1694.peg.
- L-alanine <=> D-alanine in the cytosol. Alanine Racemase (EC 5.1.1.1), encoded by 889204.3.679.peg.
- 2 D-alanine + ATP => ADP + D-Alanyl-D-alanine + proton + hydrogenphosphate in the cytosol. D-alanine--D-alanine ligase (EC 6.3.2.4), no gene assigned.
- N(omega)-(L-Arginino)succinate <=> L-arginine + Fumarate in the cytosol. Argininosuccinate Lyase (EC 4.3.2.1), encoded by 889204.3.415_25.peg.
- N-acetyl-L-aspartate(2-) + Water => Acetate + L-aspartate in the cytosol. N-Acetyl-L-Aspartate Amidohydrolase (EC 3.5.1.15), encoded by g.3632.peg.22.
- L-aspartate + ATP + Ammonium => AMP + L-asparagine + proton + Diphosphate in the cytosol. asparagine synthetase (EC 6.3.1.1), encoded by 889204.3.846.peg.
- L-asparagine + Water => L-aspartate + Ammonium in the cytosol. L-Asparagine Amidohydrolase / Cyanoamino Acid Metabolism / Nitrogen Metabolism Ec:3.5.1.1 Ec:3.5.1.38, encoded by 889204.3.883_15.peg.
- L-aspartate => Fumarate + Ammonium in the cytosol. L-aspartase (EC 4.3.1.1), encoded by 889204.3.peg.943.
- 2-Oxoglutarate + L-aspartate <=> L-glutamate + Oxaloacetate in the cytosol. Aspartate Transaminase (EC 2.6.1.1), encoded by 889204.3.1053.peg.

Genes: 889204.3.1694.peg, 889204.3.679.peg, 889204.3.415_25.peg, 889204.3.846.peg, 889204.3.peg.943, 889204.3.1053.peg, g.3632.peg.22, 889204.3.883_15.peg